One subsystem of Path2Models BMID000000142094, a genome-scale metabolic model of Bacillus subtilis QB928: 29 reactions and 53 genes.
The model assigns no subsystems; reactions are grouped by the KEGG pathway of their KEGG reaction, so a group may be only a fragment of its pathway. Arrows are two-way because the pipeline did not curate directions.

1. Succinate:CoA ligase (ADP-forming), EC 6.2.1.4, 6.2.1.5
   ADP + phosphate + succinyl-CoA(5-) <-> CoA + succinate(2-) + ATP  (intracellular)
   Genes: B657_16090 or B657_16100

2. Succinate:(acceptor) oxidoreductase, EC 1.3.5.1, 1.3.99.1
   H(+) + succinate(2-) + FAD <-> H(+) + FADH2 + fumarate(2-)  (intracellular)
   Genes: B657_28430 or B657_28440 or B657_28450

3. (S)-malate hydro-lyase (fumarate-forming), EC 4.2.1.2
   H2O + fumarate(2-) <-> (S)-malate  (intracellular)
   Genes: B657_33040

4. (S)-malate:NAD+ oxidoreductase, EC 1.1.1.299, 1.1.1.37, 1.1.1.38
   H(+) + NADH(2-) + oxaloacetate <-> NAD(+) + (S)-malate  (intracellular)
   Genes: B657_29120

5. succinyl-CoA:malate CoA-transferase, EC 2.8.3.-
   succinyl-CoA(5-) + (S)-malate <-> (S)-malyl-CoA + succinate(2-)  (intracellular)
   Genes: B657_16090 or B657_16100

6. (S)-3-Hydroxybutanoyl-CoA:NAD+ oxidoreductase, EC 1.1.1.157, 1.1.1.211, 1.1.1.35
   H(+) + NADH(2-) + acetoacetyl-CoA(4-) <-> (S)-3-hydroxybutanoyl-CoA(4-) + NAD(+)  (intracellular)
   Genes: B657_32840 or B657_24160

7. (S)-3-Hydroxybutanoyl-CoA hydro-lyase, EC 4.2.1.-, 4.2.1.116, 4.2.1.17, 4.2.1.55
   H2O + crotonoyl-CoA(4-) <-> (S)-3-hydroxybutanoyl-CoA(4-)  (intracellular)
   Genes: B657_28540

8. isocitrate hydro-lyase (cis-aconitate-forming), EC 4.2.1.3
   H2O + cis-aconitate(3-) <-> isocitrate(3-)  (intracellular)
   Genes: B657_18000

9. Isocitrate:NADP+ oxidoreductase (decarboxylating), EC 1.1.1.42
   CO(2) + 2-oxoglutarate + NADPH <-> NADP(+) + isocitrate(3-)  (intracellular)
   Genes: B657_29130

10. 3-oxopropanoate:NADP+ oxidoreductase (CoA-malonylating), EC 1.2.1.-, 1.2.1.18, 1.2.1.75
   H(+) + malonyl-CoA(5-) + NADPH <-> CoA + 3-oxopropanoate + NADP(+)  (intracellular)
   Genes: B657_39760

11. 5,10-methylenetetrahydrofolate:NADP+ oxidoreductase, EC 1.5.1.5
   (6R)-5,10-methylenetetrahydrofolate + NADP(+) <-> (6R)-5,10-methenyltetrahydrofolate + NADPH  (intracellular)
   Genes: B657_24310

12. 5,10-Methenyltetrahydrofolate 5-hydrolase (decyclizing), EC 3.5.4.9, 6.3.4.3
   H2O + (6R)-5,10-methenyltetrahydrofolate <-> H(+) + 10-formyltetrahydrofolate(2-)  (intracellular)
   Genes: B657_24310

13. Formate:tetrahydrofolate ligase (ADP-forming), EC 3.5.4.9, 6.3.4.3
   ATP + formate + (6S)-5,6,7,8-tetrahydrofolate <-> 10-formyltetrahydrofolate(2-) + ADP + phosphate  (intracellular)
   Genes: B657_02230 or B657_06510 or B657_06520

14. formate:NADP+ oxidoreductase, EC 1.2.1.2, 1.2.1.43
   formate + NADP(+) <-> CO(2) + NADPH  (intracellular)
   Genes: B657_12160 or B657_27220

15. carbon-monoxide,water:ferredoxin oxidoreductase, EC 1.2.7.4
   CO(2) + reduced ferredoxin <-> oxidized ferredoxin + H2O + carbon monoxide(1+)  (intracellular)
   Genes: B657_32470

16. pyruvate:ferredoxin 2-oxidoreductase (CoA-acetylating), EC 1.2.7.-, 1.2.7.1
   H(+) + CO(2) + reduced ferredoxin + acetyl-CoA(4-) <-> CoA + oxidized ferredoxin + pyruvate  (intracellular)
   Genes: B657_08060 or B657_08070 or B657_08080 or B657_08090 or B657_14580 or B657_14590 or B657_14600 or B657_14610 or B657_24060

17. 2-oxoglutarate:ferredoxin oxidoreductase (decarboxylating), EC 1.2.7.3
   2 H(+) + CO(2) + 2 reduced ferredoxin + succinyl-CoA(5-) <-> CoA + 2 oxidized ferredoxin + 2-oxoglutarate  (intracellular)
   Genes: B657_08090 or B657_14610 or B657_19360 or B657_19370 or B657_24060

18. Pyruvate:carbon-dioxide ligase (ADP-forming), EC 6.4.1.1
   pyruvate + ATP + bicarbonate <-> H(+) + oxaloacetate + ADP + phosphate  (intracellular)
   Genes: B657_14860

19. acetyl-CoA:oxaloacetate C-acetyltransferase [(pro-S)-carboxymethyl-forming, ADP-phosphorylating], EC 2.3.3.8, 4.1.3.6
   CoA + citrate + ATP <-> acetyl-CoA(4-) + oxaloacetate + ADP + phosphate  (intracellular)
   Genes: B657_09440 or B657_24140 or B657_29140

20. Acetate:CoA ligase (AMP-forming), EC 6.2.1.1
   diphosphate(3-) + AMP + acetyl-CoA(4-) <-> CoA + acetate + ATP  (intracellular)
   Genes: B657_29560 or B657_29680

21. ATP:acetate phosphotransferase, EC 2.7.2.1, 2.7.2.15
   acetyl phosphate(2-) + ADP <-> acetate + ATP  (intracellular)
   Genes: B657_29470

22. Acetyl-CoA:acetyl-CoA C-acetyltransferase, EC 2.3.1.16, 2.3.1.9
   CoA + acetoacetyl-CoA(4-) <-> 2 acetyl-CoA(4-)  (intracellular)
   Genes: B657_10350 or B657_24170

23. acetyl-CoA:phosphate acetyltransferase, EC 2.3.1.8
   CoA + acetyl phosphate(2-) <-> acetyl-CoA(4-) + phosphate  (intracellular)
   Genes: B657_37660

24. Acetyl-CoA:carbon-dioxide ligase (ADP-forming), EC 6.4.1.2
   H(+) + malonyl-CoA(5-) + ADP + phosphate <-> acetyl-CoA(4-) + ATP + bicarbonate  (intracellular)
   Genes: B657_18239 or B657_18240 or B657_24340 or B657_24350 or B657_29200 or B657_29210

25. Propanoyl-CoA:carbon-dioxide ligase (ADP-forming), EC 6.4.1.3
   H(+) + (S)-methylmalonyl-CoA(5-) + ADP + phosphate <-> ATP + bicarbonate + propionyl-CoA(4-)  (intracellular)
   Genes: B657_23920

26. phosphate:oxaloacetate carboxy-lyase (adding phosphate;phosphoenolpyruvate-forming), EC 4.1.1.31
   H(+) + oxaloacetate + phosphate <-> CO(2) + H2O + phosphoenolpyruvate  (intracellular)
   Genes: B657_30560

27. ATP:pyruvate,water phosphotransferase, EC 2.7.9.2
   H2O + pyruvate + ATP <-> 2 H(+) + AMP + phosphoenolpyruvate + phosphate  (intracellular)
   Genes: B657_18830 or B657_35190 or B657_29180

28. citrate hydro-lyase (cis-aconitate-forming), EC 4.2.1.3, 4.2.1.4
   H2O + cis-aconitate(3-) <-> citrate  (intracellular)
   Genes: B657_18000

29. Methylmalonyl-CoA epimerase, EC 5.1.99.1
   (R)-methylmalonyl-CoA(5-) <-> (S)-methylmalonyl-CoA(5-)  (intracellular)
   Genes: B657_23930

Genes: B657_29560, B657_29680, B657_16090, B657_16100, B657_33040, B657_18000, B657_29120, B657_14860, B657_32840, B657_24160, B657_28540, B657_10350, B657_24170, B657_23930, B657_23920, B657_37660, B657_29470, B657_29130, B657_18830, B657_35190, B657_29180, B657_18239, B657_18240, B657_24340, B657_24350, B657_29200, B657_29210, B657_39760, B657_28430, B657_28440, B657_28450, B657_24310, B657_32470, B657_02230, B657_06510, B657_06520, B657_08060, B657_08070, B657_08080, B657_08090, B657_14580, B657_14590, B657_14600, B657_14610, B657_24060, B657_09440, B657_24140, B657_29140, B657_30560, B657_19360, B657_19370, B657_12160, B657_27220

Subsystem: Carbon fixation pathways in prokaryotes